Path2Models BMID000000141226: Reactions with no subsystem (part 4 of 4)
Organism: Desulfovibrio aespoeensis (strain ATCC 700646 / DSM 10631 / Aspo-2)
575 reactions and 372 genes.

438. MNXR62633_i, EC 2.8.1.7
   H(+) + L-cysteine zwitterion + a sulfur acceptor ⇌ L-alanine zwitterion + S-sulfanyl-[acceptor]  (intracellular)
   Genes: MetaCyc_GH9Z_1737_MONOMER

439. MNXR62389_i, EC 2.1.1.197
   S-adenosyl-L-homocysteine + malonyl-CoA methyl ester ⇌ S-adenosyl-L-methionine + malonyl-CoA  (intracellular)

440. MNXR49698_i, EC 2.1.1.-
   S-adenosyl-L-homocysteine + a methylated methyl acceptor ⇌ S-adenosyl-L-methionine + a demethylated methyl acceptor  (intracellular)

441. RXN-13826
   precorrin-7: C44H52N4O14 + S-adenosyl-L-methionine ⇌ precorrin-8X(7-) + S-adenosyl-L-homocysteine + 2 H(+)  (intracellular)
   Genes: MetaCyc_GH9Z_3070_MONOMER

442. MNXR24277_i
   S-adenosyl-L-homocysteine + a methylated ribosomal protein L11 ⇌ S-adenosyl-L-methionine + a non-methylated ribosomal protein L11  (intracellular)
   Genes: MetaCyc_GH9Z_1544_MONOMER

443. MNXR56999_i, EC 2.1.1.34
   H(+) + a 2'-O-methylguanosine18 in tRNA + S-adenosyl-L-homocysteine ⇌ S-adenosyl-L-methionine + a guanosine18 in tRNA  (intracellular)
   Genes: MetaCyc_GH9Z_2340_MONOMER

444. MNXR24116_i
   H(+) + S-adenosyl-L-homocysteine + a [protein]-N5-methyl-L-glutamine ⇌ S-adenosyl-L-methionine + a [protein]-L-glutamine  (intracellular)
   Genes: MetaCyc_GH9Z_1380_MONOMER

445. MNXR61742_i, EC 3.4.11.15, 3.4.11.20, 3.4.11.21, 3.4.11.3, 3.4.11.6, 3.4.18.1, 3.4.21.-, 3.4.21.1, 3.4.21.10, 3.4.21.100, 3.4.21.102, 3.4.21.103, 3.4.21.106, 3.4.21.107, 3.4.21.108, 3.4.21.109, 3.4.21.112, 3.4.21.117, 3.4.21.118, 3.4.21.12, 3.4.21.19, 3.4.21.2, 3.4.21.20, 3.4.21.25, 3.4.21.26, 3.4.21.3, 3.4.21.34, 3.4.21.35, 3.4.21.36, 3.4.21.37, 3.4.21.39, 3.4.21.4, 3.4.21.48, 3.4.21.49, 3.4.21.50, 3.4.21.53, 3.4.21.57, 3.4.21.59, 3.4.21.61, 3.4.21.62, 3.4.21.63, 3.4.21.64, 3.4.21.65, 3.4.21.66, 3.4.21.67, 3.4.21.70, 3.4.21.71, 3.4.21.76, 3.4.21.78, 3.4.21.79, 3.4.21.80, 3.4.21.81, 3.4.21.82, 3.4.21.90, 3.4.21.91, 3.4.21.92, 3.4.21.93, 3.4.21.94, 3.4.21.96, 3.4.21.97, 3.4.21.99, 3.4.22.1, 3.4.22.10, 3.4.22.15, 3.4.22.16, 3.4.22.2, 3.4.22.25, 3.4.22.27, 3.4.22.3, 3.4.22.30, 3.4.22.31, 3.4.22.32, 3.4.22.33, 3.4.22.34, 3.4.22.35, 3.4.22.37, 3.4.22.38, 3.4.22.39, 3.4.22.41, 3.4.22.42, 3.4.22.43, 3.4.22.44, 3.4.22.46, 3.4.22.47, 3.4.22.48, 3.4.22.50, 3.4.22.51, 3.4.22.52, 3.4.22.6, 3.4.22.67, 3.4.22.7, 3.4.22.8, 3.4.23.1, 3.4.23.12, 3.4.23.16, 3.4.23.18, 3.4.23.19, 3.4.23.2, 3.4.23.20, 3.4.23.21, 3.4.23.22, 3.4.23.23, 3.4.23.24, 3.4.23.25, 3.4.23.26, 3.4.23.28, 3.4.23.29, 3.4.23.3, 3.4.23.30, 3.4.23.31, 3.4.23.32, 3.4.23.34, 3.4.23.40, 3.4.23.41, 3.4.23.42, 3.4.23.44, 3.4.23.47, 3.4.23.49, 3.4.23.5, 3.4.24.1, 3.4.24.11, 3.4.24.12, 3.4.24.15, 3.4.24.17, 3.4.24.18, 3.4.24.20, 3.4.24.21, 3.4.24.22, 3.4.24.23, 3.4.24.24, 3.4.24.25, 3.4.24.26, 3.4.24.27, 3.4.24.28, 3.4.24.29, 3.4.24.30, 3.4.24.31, 3.4.24.33, 3.4.24.34, 3.4.24.35, 3.4.24.36, 3.4.24.37, 3.4.24.38, 3.4.24.39, 3.4.24.40, 3.4.24.41, 3.4.24.42, 3.4.24.43, 3.4.24.44, 3.4.24.45, 3.4.24.46, 3.4.24.47, 3.4.24.48, 3.4.24.49, 3.4.24.50, 3.4.24.51, 3.4.24.52, 3.4.24.53, 3.4.24.54, 3.4.24.6, 3.4.24.60, 3.4.24.61, 3.4.24.62, 3.4.24.63, 3.4.24.65, 3.4.24.66, 3.4.24.67, 3.4.24.69, 3.4.24.72, 3.4.24.73, 3.4.24.74, 3.4.24.78, 3.4.24.81, 3.4.24.83, 3.4.24.85, 3.4.25.1, 5.3.4.1
   protein polypeptide chain ⇌ a peptide  (intracellular)
   Genes: MetaCyc_GH9Z_1874_MONOMER or MetaCyc_GH9Z_1872_MONOMER or MetaCyc_GH9Z_2885_MONOMER or MetaCyc_GH9Z_393_MONOMER or MetaCyc_GH9Z_896_MONOMER

446. MNXR61809_i, EC 3.4.24.57
   H2O + a O-sialoglycoprotein ⇌ a peptide  (intracellular)
   Genes: MetaCyc_GH9Z_1857_MONOMER

447. MNXR62447_i, EC 3.4.24.84
   a peptide + a protein c-terminal S-farnesyl-L-cysteine ⇌ a protein S-farnesyl-L-cysteine  (intracellular)
   Genes: MetaCyc_GH9Z_992_MONOMER

448. MNXR61801_i, EC 3.4.23.43
   a cleaved type IV prepillin + a peptide ⇌ a type IV prepillin  (intracellular)
   Genes: MetaCyc_GH9Z_954_MONOMER

449. MNXR61786_i, EC 3.4.21.89
   H2O + a peptide with a leader sequence ⇌ a leader sequence + a peptide  (intracellular)
   Genes: MetaCyc_GH9Z_2496_MONOMER or MetaCyc_GH9Z_842_MONOMER

450. MNXR61916_i, EC 1.12.2.1
   2 H(+) + ferrocytochrome c3 ⇌ an oxidized cytochrome c3 + 2 H2  (intracellular)
   Genes: MetaCyc_GH9Z_2634_MONOMER

451. MNXR4863_i
   H(+) + H2O + 2-(sulfomethyl)thiazolidine-4-carboxylate ⇌ sulfoacetaldehyde + L-cysteine zwitterion  (intracellular)

452. superoxide:superoxide oxidoreductase, EC 1.15.1.1
   2 H(+) + 2 superoxide ⇌ hydrogen peroxide + dioxygen  (intracellular)

453. MNXR61914_i, EC 1.9.3.1
   2 H2O + 4 ferricytochrome c ⇌ 4 a reduced c-type cytochrome + dioxygen  (intracellular)

454. MNXR22261_i, EC 1.4.3.19
   H(+) + 2-iminoacetate + hydrogen peroxide ⇌ glycine + dioxygen  (intracellular)

455. MNXR22215_i
   2 Fe(2+) + 2 dioxygen ⇌ 2 Fe(3+) + 2 superoxide  (intracellular)

456. MNXR62621_i
   H(+) + Fe(2+) + hydrogen peroxide ⇌ Fe(3+) + H2O + hydroxyl  (intracellular)

457. MNXR62372_i
   H(+) + 8-oxo-dGTP ⇌ dGTP(3-) + hydroxyl  (intracellular)

458. MNXR62371_i
   H(+) + 8-oxo-GTP ⇌ GTP + hydroxyl  (intracellular)

459. rubredoxin:superoxide oxidoreductase, EC 1.15.1.2
   2 H(+) + superoxide + a reduced rubredoxin ⇌ hydrogen peroxide + an oxidized rubredoxin  (intracellular)
   Genes: MetaCyc_GH9Z_817_MONOMER

460. MNXR64187_i, EC 6.2.1.5
   ADP + phosphate + succinyl-CoA ⇌ CoA + succinate(2-) + ATP  (intracellular)
   Genes: MetaCyc_GH9Z_1716_MONOMER

461. MNXR64155_i, EC 2.8.3.5
   acetoacetate + succinyl-CoA ⇌ succinate(2-) + acetoacetyl-CoA  (intracellular)

462. MNXR61623_i, EC 2.8.3.9
   acetoacetate + butanoyl-CoA ⇌ butyrate + acetoacetyl-CoA  (intracellular)

463. MNXR444_i, EC 4.2.1.3
   H2O + cis-aconitate(3-) ⇌ D-threo-isocitrate(3-)  (intracellular)
   Genes: MetaCyc_GH9Z_3096_MONOMER

464. RXN-14047
   citrate ⇌ D-threo-isocitrate(3-)  (intracellular)
   Genes: MetaCyc_GH9Z_3096_MONOMER

465. MNXR62049_i, EC 1.9.6.1
   nitrite + ferricytochrome ⇌ nitrate + ferrocytochrome  (intracellular)
   Genes: MetaCyc_GH9Z_374_MONOMER or MetaCyc_GH9Z_2697_MONOMER

466. MNXR20180_i, EC 1.3.8.1
   crotonoyl-CoA(4-) + a reduced electron-transfer flavoprotein ⇌ an oxidized electron-transfer flavoprotein + butanoyl-CoA  (intracellular)

467. MNXR62026_i, EC 2.1.2.9
   (6S)-5,6,7,8-tetrahydrofolate + N-formylmethionyl-tRNA(fMet) ⇌ 10-formyltetrahydrofolate(2-) + L-methionyl-tRNA(fMet)  (intracellular)
   Genes: MetaCyc_GH9Z_233_MONOMER

468. MNXR36807_i, EC 2.6.1.50
   1-ammonio-1-deoxy-scyllo-inositol + 2-oxoglutaramate ⇌ L-glutamine zwitterion + 2D-2,3,5/4,6-pentahydroxycyclohexanone  (intracellular)
   Genes: MetaCyc_GH9Z_3129_MONOMER

469. R07465
   2-iminoacetate + C15815 + L-tyrosine zwitterion ⇌ 4-methyl-5-(2-phosphonatooxyethyl)thiazole(2-)  (intracellular)
   Genes: Daes_1267

470. R07464
   4-methyl-5-(2-phosphonatooxyethyl)thiazole(2-) ⇌ C15815 + 1-deoxy-D-xylulose 5-phosphate(2-) + L-tyrosine zwitterion  (intracellular)
   Genes: Daes_1267 or Daes_0299 or Daes_0596 or Daes_1268

471. R07462, EC 2.7.7.73
   C15814 ⇌ C15815  (intracellular)
   Genes: Daes_1269

472. citrate hydroxymutase, EC 4.2.1.3
   isocitrate(3-) ⇌ citrate  (intracellular)
   Genes: Daes_3038

473. 3-isopropylmalate dehydratase, EC 4.2.1.33
   (2S)-2-isopropylmalate(2-) ⇌ (2R,3S)-3-isopropylmalate(2-)  (intracellular)
   Genes: Daes_1911 or Daes_1910 or MetaCyc_GH9Z_1949_MONOMER

474. MNXR37391_i, EC 2.7.8.13
   ditrans,octacis-undecaprenyl phosphate + UDP-N-acetylmuramoyl-L-alanyl-γ-D-glutamyl-L-lysyl-D-alanine ⇌ N-acetylmuramoyl-L-alanyl-γ-D-glutamyl-L-lysyl- D-alanyl-diphosphoundecaprenol + UMP(2-)  (intracellular)
   Genes: MetaCyc_GH9Z_2833_MONOMER

475. MNXR36198_i, EC 2.7.8.13
   UDP-N-acetylmuramoyl-L-alanyl-gamma-D-glutamyl-L-lysyl-D-alanyl-D-alanine(3-) + ditrans,octacis-undecaprenyl phosphate ⇌ undecaprenyldiphosphonato-N-acetylmuramoyl-L-alanyl-D-gamma-glutamyl-L-lysyl-D-alanyl-D-alanine + UMP(2-)  (intracellular)
   Genes: MetaCyc_GH9Z_2833_MONOMER

476. MNXR62269_i, EC 2.7.8.-
   UDP-N-acetylmuramoyl-L-alanyl-D-glutamyl-6-carboxy-L-lysyl-D-alanyl-D-alanine + trans,octacis-decaprenyl phosphate ⇌ N-acetylmuramoyl-pentapeptide-diphospho-decaprenol + UMP(2-)  (intracellular)
   Genes: MetaCyc_GH9Z_2833_MONOMER

477. MNXR62270_i, EC 2.4.1.227
   H(+) + N-acetylglucosamine--N-acetylmuramyl-(pentapeptide) pyrophosphoryl-decaprenol + UDP ⇌ N-acetylmuramoyl-pentapeptide-diphospho-decaprenol + UDP-N-acetyl-alpha-D-glucosamine(2-)  (intracellular)
   Genes: MetaCyc_GH9Z_2836_MONOMER

478. MNXR62417_i, EC 2.4.1.212
   UDP + N-acetyl-α-D-glucosaminide- ⇌ UDP-N-acetyl-alpha-D-glucosamine(2-) + β-D-glucuronosyl-  (intracellular)
   Genes: MetaCyc_GH9Z_1925_MONOMER

479. MNXR61556_i, EC 2.4.1.212
   UDP + β-D-glucuronosyl- ⇌ UDP-alpha-D-glucuronate(3-) + N-acetyl-α-D-glucosaminide-  (intracellular)
   Genes: MetaCyc_GH9Z_1925_MONOMER

480. RXN-14025
   UMP(2-) + H2O ⇌ uridine + phosphate  (intracellular)
   Genes: MetaCyc_GH9Z_2638_MONOMER

481. Phosphoprotein phosphohydrolase, EC 3.1.3.16
   H2O + a phosphoprotein ⇌ protein polypeptide chain + phosphate  (intracellular)
   Genes: MetaCyc_GH9Z_1212_MONOMER

482. L-Leucyl-tRNA:protein leucyltransferase, EC 2.3.2.6
   Leu-tRNA(Leu) + protein polypeptide chain ⇌ L-leucyl-protein + polynucleotide  (intracellular)
   Genes: MetaCyc_GH9Z_1842_MONOMER

483. MNXR61873_i, EC 3.1.1.29
   H2O + N-substituted aminoacyl-tRNA ⇌ an N-substituted amino acid + polynucleotide  (intracellular)
   Genes: MetaCyc_GH9Z_891_MONOMER

484. MNXR63326_i
   H2O + 1D-myo-inositol (2) monophosphate ⇌ myo-inositol + phosphate  (intracellular)

485. MNXR62244_i, EC 3.1.3.25
   myo-inositol + phosphate ⇌ 1D-myo-inositol (5)-monophosphate + H2O  (intracellular)
   Genes: MetaCyc_GH9Z_1858_MONOMER

486. MNXR58022_i, EC 3.1.3.25
   H2O + 1D-myo-inositol 6-phosphate(2-) ⇌ myo-inositol + phosphate  (intracellular)
   Genes: MetaCyc_GH9Z_1858_MONOMER

487. MNXR37344_i, EC 3.1.3.25
   H2O + myo-inositol monophosphate ⇌ myo-inositol + phosphate  (intracellular)
   Genes: MetaCyc_GH9Z_1858_MONOMER

488. RXN-14026
   CMP + H2O ⇌ cytidine + phosphate  (intracellular)
   Genes: MetaCyc_GH9Z_2638_MONOMER

489. D-glycero-beta-D-manno-heptose-7-phosphate aldose-ketose-isomerase, EC 5.3.1.28
   sedoheptulose 7-phosphate(2-) ⇌ D-glycero-D-manno-heptose 7-phosphate  (intracellular)
   Genes: MetaCyc_GH9Z_1015_MONOMER

490. MNXR58824_i, EC 2.7.1.167
   H(+) + D-glycero-beta-D-manno-heptose 1,7-bisphosphate + ADP ⇌ D-glycero-D-manno-heptose 7-phosphate + ATP  (intracellular)
   Genes: MetaCyc_GH9Z_4_MONOMER

491. MNXR63871_i
   ADP + single-stranded DNA + phosphate ⇌ a supercoiled duplex DNA + ATP  (intracellular)
   Genes: MetaCyc_GH9Z_230_MONOMER or MetaCyc_GH9Z_1247_MONOMER or MetaCyc_GH9Z_1800_MONOMER or MetaCyc_GH9Z_1893_MONOMER or MetaCyc_GH9Z_2540_MONOMER

492. MNXR24544_i, EC 2.3.1.-
   a (R)-3-hydroxylignoceroyl-[acp] ⇌ a trans-tetracos-2-enoyl-[acp] + H2O  (intracellular)

493. MNXR24494_i, EC 2.3.1.-
   a (R)-3-hydroxyarachidoyl-[acp] ⇌ a trans-eicos-2-enoyl-[acp] + H2O  (intracellular)

494. MNXR62102_i, EC 2.5.1.17
   ATP + cob(I)yrinate a,c-diamide ⇌ adenosylcob(III)yrinate a,c-diamide + triphosphate(4-)  (intracellular)

495. MNXR49662_i, EC 3.2.1.4
   cellodextrin ⇌ cellulose + H2O  (intracellular)
   Genes: MetaCyc_GH9Z_2728_MONOMER or MetaCyc_GH9Z_2925_MONOMER or MetaCyc_GH9Z_3290_MONOMER

496. MNXR9339_i, EC 3.1.3.73
   H2O + adenosylcobalamin 5'-phosphate ⇌ adenosylcobalamin + phosphate  (intracellular)

497. MNXR63856_i
   sn-glycerol 1-phosphate(2-) + a diacylglycerol prolipoprotein ⇌ a prolipoprotein + sn-glycerol 3-phosphate(2-)  (intracellular)
   Genes: MetaCyc_GH9Z_933_MONOMER

498. MNXR61799_i, EC 3.4.23.36
   a prolipoprotein + H2O ⇌ a cleaved lipoprotein signal peptide + lipoprotein  (intracellular)
   Genes: MetaCyc_GH9Z_1742_MONOMER

499. MNXR61838_i, EC 5.99.1.3
   ATP + double-stranded DNA ⇌ a negatively supercoiled DNA + ADP + phosphate  (intracellular)
   Genes: MetaCyc_GH9Z_3381_MONOMER or MetaCyc_GH9Z_3380_MONOMER

500. MNXR20040_i, EC 5.99.1.2
   a negatively supercoiled DNA ⇌ a relaxed DNA  (intracellular)
   Genes: MetaCyc_GH9Z_253_MONOMER

501. MNXR2316_i, EC 6.3.3.2
   (6R)-5,10-methenyltetrahydrofolate + ADP + phosphate ⇌ (6S)-5-formyltetrahydrofolate(2-) + ATP  (intracellular)
   Genes: MetaCyc_GH9Z_3214_MONOMER

502. MNXR19648_i, EC 3.1.21.2
   an AP(apurinic or apyrimidinic) site created by glycosylic bond cleavage ⇌ AP site removed from DNA  (intracellular)
   Genes: MetaCyc_GH9Z_3354_MONOMER

503. MNXR37961_i, EC 2.4.-.-
   H(+) + ADP + lipid A-core ⇌ ADP-L-glycero-beta-D-manno-heptose + galactosyl-(glucosyl)3-(heptosyl)3-Kdo2-lipid A-bisphosphate  (intracellular)

504. MNXR63881_i, EC 2.4.1.58
   H(+) + UDP + galactosyl-(glucosyl)3-(heptosyl)3-Kdo2-lipid A-bisphosphate ⇌ UDP-D-glucose(2-) + galactosyl-(glucosyl)2-(heptosyl)3-Kdo2-lipid A-bisphosphate  (intracellular)

505. MNXR63880_i, EC 2.4.1.73
   H(+) + UDP + galactosyl-(glucosyl)2-(heptosyl)3-Kdo2-lipid A-bisphosphate ⇌ UDP-D-glucose(2-) + galactosyl-glucosyl-(heptosyl)3-Kdo2-lipid A-bisphosphate  (intracellular)

506. MNXR63879_i, EC 2.4.1.44
   H(+) + UDP + galactosyl-glucosyl-(heptosyl)3-Kdo2-lipid A-bisphosphate ⇌ UDP-alpha-D-galactose + glucosyl-(heptosyl)3-Kdo2-lipid A-bisphosphate  (intracellular)

507. MNXR37957_i, EC 2.7.1.-
   H(+) + ADP + glucosyl-(heptosyl)3-Kdo2-lipid A-bisphosphate ⇌ ATP + glucosyl-(heptosyl)3-Kdo2-lipid A-phosphate  (intracellular)

508. MNXR37956_i, EC 2.4.-.-
   H(+) + ADP + glucosyl-(heptosyl)3-Kdo2-lipid A-phosphate ⇌ ADP-L-glycero-beta-D-manno-heptose + glucosyl-(heptosyl)2-Kdo2-lipid A-phosphate  (intracellular)
   Genes: MetaCyc_GH9Z_249_MONOMER

509. MNXR37955_i, EC 2.7.1.-
   H(+) + ADP + glucosyl-(heptosyl)2-Kdo2-lipid A-phosphate ⇌ ATP + glucosyl-(heptosyl)2-Kdo2-lipid A  (intracellular)

510. MNXR63878_i, EC 2.4.1.-
   H(+) + UDP + glucosyl-(heptosyl)2-Kdo2-lipid A ⇌ UDP-D-glucose(2-) + (heptosyl)2-Kdo2-lipid A  (intracellular)

511. MNXR37951_i, EC 2.-.-.-
   H(+) + ADP + (heptosyl)2-Kdo2-lipid A ⇌ ADP-L-glycero-beta-D-manno-heptose + heptosyl-Kdo2-lipid A  (intracellular)
   Genes: MetaCyc_GH9Z_249_MONOMER

512. MNXR37953_i, EC 2.4.-.-
   2 H(+) + ADP-L-glycero-beta-D-manno-heptose + Kdo2-lipid A(6-) ⇌ ADP + heptosyl-Kdo2-lipid A  (intracellular)

513. MNXR63367_i, EC 2.4.1.11
   a glucosylated glycogenin + UDP ⇌ a glucosylated glycogenin + UDP-D-glucose(2-)  (intracellular)
   Genes: MetaCyc_GH9Z_2763_MONOMER

514. MNXR61879_i, EC 2.3.1.109
   H(+) + CoA + N(2)-(3-carboxylatopropionyl)-L-arginine(1-) ⇌ L-argininium(1+) + succinyl-CoA  (intracellular)

515. aryl-sulfate sulfohydrolase, EC 3.1.6.1
   H(+) + phenol + sulfate ⇌ aryl sulfate + H2O  (intracellular)
   Genes: MetaCyc_GH9Z_3201_MONOMER

516. MNXR22554_i, EC 3.5.3.1
   H(+) + urea + L-canaline ⇌ L-canavanine + H2O  (intracellular)
   Genes: MetaCyc_GH9Z_885_MONOMER

517. MNXR24324_i, EC 3.1.13.1
   AMP + RNase II substrate with no poly-A tail ⇌ RNase II poly-A substrate mRNA  (intracellular)
   Genes: MetaCyc_GH9Z_1063_MONOMER or MetaCyc_GH9Z_2780_MONOMER

518. MNXR22478_i, EC 3.2.1.1
   starch + H2O ⇌ a large-branched glucan  (intracellular)
   Genes: MetaCyc_GH9Z_2762_MONOMER

519. MNXR22480_i, EC 3.2.1.1
   H2O + a long-linear glucan ⇌ a short glucan  (intracellular)
   Genes: MetaCyc_GH9Z_2762_MONOMER

520. MNXR63859_i, EC 3.1.11.5
   double-stranded DNA ⇌ a 5'-phosphooligonucleotide  (intracellular)
   Genes: MetaCyc_GH9Z_1472_MONOMER

521. MNXR61672_i, EC 3.2.1.1
   starch + H2O ⇌ glucose + beta-maltose  (intracellular)
   Genes: MetaCyc_GH9Z_2762_MONOMER

522. MNXR39720_i, EC 3.2.1.20
   H2O + alpha-maltotriose ⇌ beta-maltose + alpha-D-glucose  (intracellular)

523. MNXR39730_i, EC 2.4.1.25
   beta-D-glucose + alpha-maltotetraose ⇌ alpha-maltotriose + beta-maltose  (intracellular)

524. MNXR39737_i, EC 2.4.1.1
   alpha-maltotriose + alpha-D-glucose 1-phosphate(2-) ⇌ alpha-maltotetraose + phosphate  (intracellular)

525. MNXR63884_i, EC 3.2.1.33
   H2O + limit dextrin ⇌ alpha-maltotetraose + a debranched limit dextrin  (intracellular)

526. MNXR61869_i, EC 3.2.1.1
   H2O + alpha-D-glucose ⇌ alpha-maltopentaose + alpha-D-glucose  (intracellular)
   Genes: MetaCyc_GH9Z_2762_MONOMER

527. MNXR61734_i, EC 3.2.1.1, 3.2.1.98
   H2O + alpha-D-glucose ⇌ alpha-maltohexaose + alpha-D-glucose  (intracellular)
   Genes: MetaCyc_GH9Z_2762_MONOMER

528. MNXR14470_i, EC 3.2.1.-, 3.2.1.20, 3.2.1.3
   H2O + nigerose ⇌ 2 alpha-D-glucose  (intracellular)
   Genes: MetaCyc_GH9Z_2728_MONOMER or MetaCyc_GH9Z_2925_MONOMER

529. D-Ala-D-Ala dipeptidase, EC 3.4.13.22, 3.4.17.14
   H2O + D-alanyl-D-alanine ⇌ 2 D-alanine zwitterion  (intracellular)
   Genes: MetaCyc_GH9Z_2744_MONOMER

530. MNXR62348_i, EC 3.4.16.4
   a peptidoglycan dimer (meso-diaminopimelate containing) + 2 H2O ⇌ a peptidoglycan with D,D cross-links (meso-diaminopimelate containing) + 2 D-alanine zwitterion + Undecaprenyl diphosphate  (intracellular)
   Genes: MetaCyc_GH9Z_3176_MONOMER

531. MNXR21182_i
   4 H2O + 2 a peptidoglycan dimer (mycobacteria) ⇌ H(+) + a peptidoglycan with D,D cross-links (mycobacteria) + 4 D-alanine zwitterion + ω, mono-trans,octa-cis-decaprenyl diphosphate  (intracellular)
   Genes: MetaCyc_GH9Z_1227_MONOMER

532. MNXR21372_i, EC 2.4.1.-
   H(+) + ω, mono-trans,octa-cis-decaprenyl diphosphate + a peptidoglycan dimer (mycobacteria) ⇌ 2 N-acetylglucosamine--N-acetylmuramyl-(pentapeptide) pyrophosphoryl-decaprenol  (intracellular)

533. MNXR21181_i
   4 H2O + 2 a peptidoglycan dimer (mycobacteria) ⇌ H(+) + a peptidoglycan with L,D cross-links (mycobacteria) + 4 D-alanine zwitterion + ω, mono-trans,octa-cis-decaprenyl diphosphate  (intracellular)

534. MNXR62347_i, EC 2.4.1.129
   H(+) + a peptidoglycan dimer (S. aureus) + Undecaprenyl diphosphate ⇌ 2 undecaprenyldiphospho-N-acetyl-(N-acetylglucosaminyl)muramoyl-L-alanyl-D-isoglutaminyl-(glycyl)5-L-lysyl-D-alanyl-D-alanine  (intracellular)
   Genes: MetaCyc_GH9Z_1227_MONOMER or MetaCyc_GH9Z_3176_MONOMER

535. MNXR62357_i, EC 2.4.1.129
   H(+) + a peptidoglycan dimer (E. faeciums) + Undecaprenyl diphosphate ⇌ 2 N-acetylmuramoyl-L-alanyl-D-isoglutaminyl-N-(β-D-asparaginyl)-L-lysyl-D-alanyl-D-alanine-diphosphoundecaprenyl-N-acetylglucosamine  (intracellular)
   Genes: MetaCyc_GH9Z_1227_MONOMER or MetaCyc_GH9Z_3176_MONOMER

536. MNXR61525_i, EC 2.4.1.129
   undecaprenyldiphosphonato-N-acetyl-(N-acetylglucosaminyl)muramoyl-L-alanyl-gamma-D-glutamyl-L-lysyl-D-alanyl-D-alanine + peptidoglycan ⇌ peptidoglycan + Undecaprenyl diphosphate  (intracellular)
   Genes: MetaCyc_GH9Z_1227_MONOMER or MetaCyc_GH9Z_3176_MONOMER

537. MNXR63920_i, EC 2.4.1.129
   H(+) + a peptidoglycan dimer (meso-diaminopimelate containing) + Undecaprenyl diphosphate ⇌ 2 N-acetylmuramoyl-L-alanyl-D-glutamyl-meso-2,6-diaminopimelyl-D-alanyl-D-alanine-diphosphoundecaprenyl-N-acetylglucosamine  (intracellular)
   Genes: MetaCyc_GH9Z_1227_MONOMER or MetaCyc_GH9Z_3176_MONOMER

538. MNXR62355_i, EC 2.4.1.129
   H(+) + a peptidoglycan dimer (tetrapeptide) + Undecaprenyl diphosphate ⇌ 2 N-acetylmuramoyl-L-alanyl-D-isoglutaminyl-N-(β-D-asparaginyl)-L-lysyl-D-alanine-diphosphoundecaprenyl-N-acetylglucosamine  (intracellular)
   Genes: MetaCyc_GH9Z_1227_MONOMER or MetaCyc_GH9Z_3176_MONOMER

539. MNXR19655_i, EC 3.1.22.4
   DNA combined with exogenous DNA to form a recombinational junction ⇌ resolution of recombinational junction formation of two intact strands  (intracellular)
   Genes: MetaCyc_GH9Z_2494_MONOMER or MetaCyc_GH9Z_2667_MONOMER

540. MNXR48354_i, EC 5.4.99.12
   a tRNA pseudouridine38-40 ⇌ a tRNA uridine38-40  (intracellular)
   Genes: MetaCyc_GH9Z_2197_MONOMER or MetaCyc_GH9Z_2391_MONOMER or MetaCyc_GH9Z_3001_MONOMER or MetaCyc_GH9Z_3063_MONOMER

541. MNXR20666_i, EC 3.1.3.48
   H2O + a protein-L-tyrosine phosphate ⇌ a [protein]-L-tyrosine + phosphate  (intracellular)
   Genes: MetaCyc_GH9Z_1115_MONOMER or MetaCyc_GH9Z_1212_MONOMER or MetaCyc_GH9Z_2060_MONOMER

542. MNXR20475_i, EC 2.7.1.95
   H(+) + a kanamycin-3-phosphate + ADP ⇌ kanamycins + ATP  (intracellular)
   Genes: MetaCyc_GH9Z_1327_MONOMER or MetaCyc_GH9Z_1440_MONOMER or MetaCyc_GH9Z_2022_MONOMER

543. MNXR11325_i, EC 2.7.8.26
   H(+) + GMP(3-) + adenosylcobalamin 5'-phosphate ⇌ adenosylcobinamide-GDP + alpha-ribazole 5'-phosphate(2-)  (intracellular)
   Genes: MetaCyc_GH9Z_699_MONOMER

544. D-arabinose-5-phosphate aldose-ketose-isomerase, EC 5.3.1.13
   D-arabinose 5-phosphate ⇌ D-ribulose 5-phosphate(2-)  (intracellular)
   Genes: MetaCyc_GH9Z_1225_MONOMER

545. MNXR20028_i, EC 4.2.99.18
   a 3'-terminal unsaturated sugar + a 5'-phosphopolynucleotide ⇌ a DNA containing abasic site  (intracellular)
   Genes: MetaCyc_GH9Z_1437_MONOMER or MetaCyc_GH9Z_3072_MONOMER

546. MNXR24138_i, EC 4.2.99.18
   a DNA containing a apyrimidinic site ⇌ a damaged DNA pyrimidine  (intracellular)
   Genes: MetaCyc_GH9Z_1437_MONOMER or MetaCyc_GH9Z_3072_MONOMER

547. MNXR24206_i, EC 2.7.7.-
   an insertion sequence element IS30 ⇌ an insertion sequence IS30 with integrated transposon  (intracellular)
   Genes: MetaCyc_GH9Z_163_MONOMER or MetaCyc_GH9Z_415_MONOMER

548. MNXR23441_i
   6 H(+) + 5-hydroxy-6-methylpyridine-3,4-dicarboxylate ⇌ 5-formyl-3-hydroxy-2-methylpyidine-4-carboxylate + H2O  (intracellular)

549. MNXR23442_i
   H(+) + 4-pyridoxate ⇌ 5-formyl-3-hydroxy-2-methylpyidine-4-carboxylate  (intracellular)

550. MNXR49336_i, EC 5.2.1.8
   peptidylproline (ω = 180) ⇌ peptidylproline (ω = 0)  (intracellular)
   Genes: MetaCyc_GH9Z_2529_MONOMER or MetaCyc_GH9Z_2707_MONOMER or MetaCyc_GH9Z_3097_MONOMER or MetaCyc_GH9Z_3228_MONOMER or MetaCyc_GH9Z_1898_MONOMER or MetaCyc_GH9Z_3036_MONOMER

551. MNXR63873_i, EC 2.7.7.-
   single-stranded DNA ⇌ a short RNA Segment  (intracellular)
   Genes: MetaCyc_GH9Z_1530_MONOMER

552. MNXR62606_i, EC 3.1.1.29
   H2O + Asn-tRNA(Asn) ⇌ 2 H(+) + L-asparagine zwitterion + tRNA(Asn)  (intracellular)
   Genes: MetaCyc_GH9Z_891_MONOMER

553. MNXR20792_i
   (S)-4,5-dihydroxypentane-2,3-dione ⇌ (2S,4S)-2-methyl-2,4-dihydroxydihydrofuran-3-one  (intracellular)

554. MNXR20794_i
   H2O + (2S,4S)-2-methyl-2,4-dihydroxydihydrofuran-3-one ⇌ (2S,4S)-2-methyl-2,3,3,4-tetrahydroxytetrahydrofuran  (intracellular)

555. MNXR10991_i, EC 3.5.2.2
   H(+) + N-carbamoylglycine ⇌ hydantoin + H2O  (intracellular)
   Genes: MetaCyc_GH9Z_246_MONOMER

556. MNXR61929_i, EC 4.1.99.3
   cyclobutadipyrimidine ⇌ DNA-Adjacent-Pyrimidines  (intracellular)
   Genes: MetaCyc_GH9Z_71_MONOMER

557. MNXR63002_i
   2-Hydroxy-2,4-pentadienoate ⇌ (3Z)-2-oxopent-3-enoate  (intracellular)

558. MNXR62919_i, EC 3.1.3.27
   H2O + phosphatidylglycerophosphate (1-octadecenoyl(9Z), 2-palmitoyl) ⇌ phosphate + 1-18:1-2-16:0-phosphatidylglycerol  (intracellular)
   Genes: MetaCyc_GH9Z_1450_MONOMER

559. MNXR62124_i
   (S)-4,5-dihydroxypentane-2,3-dione ⇌ (2R,4S)-2-methyl-2,4-dihydroxydihydrofuran-3-one  (intracellular)

560. MNXR62125_i
   H2O + (2R,4S)-2-methyl-2,4-dihydroxydihydrofuran-3-one ⇌ (2R,4S)-2-methyltetrahydrofuran-2,3,3,4-tetrol  (intracellular)

561. MNXR20037_i, EC 5.3.3.14
   a cis-Δ3-decenoyl-[acp] ⇌ a trans-Δ2-decenoyl-[acp]  (intracellular)

562. Nomega,Nomega'-dimethyl-L-arginine dimethylamidohydrolase, EC 3.5.3.18
   H2O + N(omega),N(omega)-dimethyl-L-arginine ⇌ L-citrulline zwitterion + dimethylaminium  (intracellular)
   Genes: MetaCyc_GH9Z_693_MONOMER

563. MNXR37313_i
   beta-D-glucose 1-phosphate(2-) ⇌ alpha-D-glucose 1-phosphate(2-)  (intracellular)

564. MNXR61973_i, EC 2.4.1.1
   limit dextrin + alpha-D-glucose 1-phosphate(2-) ⇌ glycogen + phosphate  (intracellular)

565. D-Glucose-1-phosphate phosphohydrolase, EC 3.1.3.10
   H2O + alpha-D-glucose 1-phosphate(2-) ⇌ D-glucopyranose + phosphate  (intracellular)

566. MNXR56429_i, EC 3.1.3.3
   H(+) + serine zwitterion + phosphate ⇌ H(+) + O-phosphonatooxyserine(2-) + H2O  (intracellular)
   Genes: MetaCyc_GH9Z_667_MONOMER

567. MNXR55552_i, EC 2.7.6.5
   H(+) + guanosine 3',5'-bis(diphosphate) + AMP ⇌ ATP + GDP(2-)  (intracellular)
   Genes: MetaCyc_GH9Z_2117_MONOMER

568. MNXR63988_i, EC 1.17.4.-
   H2O + dGDP + an oxidized NrdH glutaredoxin-like protein ⇌ GDP(2-) + a reduced NrdH glutaredoxin-like protein  (intracellular)

569. MNXR63987_i, EC 1.17.4.-
   H2O + dADP + an oxidized NrdH glutaredoxin-like protein ⇌ ADP + a reduced NrdH glutaredoxin-like protein  (intracellular)

570. MNXR62119_i, EC 1.17.4.-
   CDP + an oxidized NrdH glutaredoxin-like protein ⇌ H2O + dCDP + a reduced NrdH glutaredoxin-like protein  (intracellular)

571. MNXR63986_i, EC 1.17.4.-
   UDP + a reduced NrdH glutaredoxin-like protein ⇌ H2O + dUDP + an oxidized NrdH glutaredoxin-like protein  (intracellular)

572. MNXR20822_i, EC 2.3.1.-
   a (R)-3-hydroxycerotoyl-[acp] ⇌ a trans-hexacos-2-enoyl-[acp] + H2O  (intracellular)

573. MNXR24139_i, EC 3.2.2.23
   an AP(apurinic or apyrimidinic) site created by glycosylic bond cleavage ⇌ a damaged DNA (purine or pyrimidine)  (intracellular)
   Genes: MetaCyc_GH9Z_130_MONOMER

574. BIOMASS_REACTION
   glycine + L-tyrosine zwitterion + L-aspartate(1-) + L-lysinium(1+) + L-threonine zwitterion + L-isoleucine zwitterion + L-leucine zwitterion + L-valine zwitterion + L-argininium(1+) + L-asparagine zwitterion + glutamate(1-) + L-glutamine zwitterion + L-proline + L-histidine zwitterion + L-alanine zwitterion + L-serine + L-cysteine zwitterion + L-methionine zwitterion + L-phenylalanine + L-tryptophan zwitterion + AMP + GMP(3-) + CMP + UMP(2-) + dAMP + dGMP(2-) + dCMP(2-) + dTMP + glycogen + ATP → ADP + phosphate + biomass  (biomass)

575. MNXR36968_i, EC 4.2.2.10
   an oligosaccharide with 4-deoxy-6-O-methyl-α-D-galact-4-enuronate end + a pectin ⇌ a pectin  (intracellular)
   Genes: MetaCyc_GH9Z_1924_MONOMER